One subsystem of blankName (saracardoso/Metabolic_Models), a genome-scale metabolic model of Homo sapiens: 25 reactions and 19 genes.

reaction | equation | compartment | EC | gene rule | PMID
MAR00010 | 1-acylglycerol-VLDL pool + H2O => glycerol + fatty acid-VLDL pool | cytosol | 3.1.1.23 | MGLL or ABHD12 or ABHD6 | - Closed in the default model.
MAR00011 | 0.5 fatty acid-chylomicron pool + 0.5 fatty acid-VLDL pool => fatty acid-uptake pool | extracellular | - | - | - Closed in the default model.
MAR00012 | fatty acid-uptake pool => 0.0001 (10Z)-heptadecenoic acid + 0.0001 (11Z,14Z)-eicosadienoic acid + 0.0001 (11Z,14Z,17Z)-eicosatrienoic acid + 0.0001 (13Z)-eicosenoic acid + 0.0001 (13Z)-octadecenoic acid + 0.0001 (13Z,16Z)-docosadienoic acid + 0.0001 (4Z,7Z,10Z,13Z,16Z)-DPA + 0.0001 (6Z,9Z)-octadecadienoic acid + 0.0001 (6Z,9Z,12Z,15Z,18Z)-TPA + 0.0001 (6Z,9Z,12Z,15Z,18Z,21Z)-THA + 0.0001 (7Z)-octadecenoic acid + 0.0001 (7Z)-tetradecenoic acid + 0.0001 (9E)-tetradecenoic acid + 0.0001 (9Z,12Z,15Z,18Z)-TTA + 0.0001 (9Z,12Z,15Z,18Z,21Z)-TPA + 0.0001 10,13,16,19-docosatetraenoic acid + 0.0001 10,13,16-docosatriynoic acid + 0.0001 12,15,18,21-tetracosatetraenoic acid + 0.0001 13,16,19-docosatrienoic acid + 0.0001 7-palmitoleic acid + 0.0001 8,11-eicosadienoic acid + 0.0001 9-eicosenoic acid + 0.0001 9-heptadecylenic acid + 0.0001 adrenic acid + 0.0082 arachidonate + 0.0001 behenic acid + 0.0001 cerotic acid + 0.0001 cis-cetoleic acid + 0.0001 cis-erucic acid + 0.0001 cis-gondoic acid + 0.0001 cis-vaccenic acid + 0.0041 DHA + 0.002 dihomo-gamma-linolenate + 0.0001 DPA + 0.0001 eicosanoate + 0.0001 elaidate + 0.001 EPA + 0.0001 gamma-linolenate + 0.0001 henicosanoic acid + 0.0001 lauric acid + 0.0001 lignocerate + 0.1535 linoleate + 0.0092 linolenate + 0.0001 margaric acid + 0.0001 mead acid + 0.0338 myristic acid + 0.0001 nervonic acid + 0.0001 nonadecylic acid + 0.3837 oleate + 0.0001 omega-3-arachidonic acid + 0.3015 palmitate + 0.0522 palmitolate + 0.0001 pentadecylic acid + 0.0001 physeteric acid + 0.046 stearate + 0.0001 stearidonic acid + 0.0001 tricosanoic acid + 0.0001 tridecylic acid + 0.0001 ximenic acid | extracellular | - | - | - Closed in the default model.
MAR00013 | HDL => 20 cholesterol + 160 cholesterol-ester pool + HDL remnant | extracellular | 3.1.1.34 | LPL | - Closed in the default model.
MAR00014 | LDL => 680 cholesterol + 1515 cholesterol-ester pool + LDL remnant | extracellular | 3.1.1.34 | LPL | - Closed in the default model.
MAR00477 | 2 bile-PC pool + PC-LD pool + PE-LD pool => phospholipids extracellular pool | extracellular | - | - | - Closed in the default model.
MAR01185 | 4(R)-hydroxy-dodec-(6Z)-enoate + CoA => (2E)-dodecenoyl-CoA + H+ + O2 | mitochondria | - | - | -
MAR01227 | 4(S)-hydroxy-dodec-(6Z)-enoate + CoA => (2E)-dodecenoyl-CoA + H+ + O2 | mitochondria | - | - | -
MAR05233 | HDL remnant => 2 apoA1 + 30 H+ + 90 PC-LD pool + 25 PE-LD pool + 30 PS-LD pool + 75 SM pool | lysosome | - | - | - Closed in the default model.
MAR05234 | 2 apoA1 + 20 cholesterol + 160 cholesterol-ester pool + 30 H+ + 90 PC-LD pool + 25 PE-LD pool + 30 PS-LD pool + 75 SM pool => HDL | endoplasmic reticulum | - | - | - Closed in the default model.
MAR05238 | LDL remnant => 25 2-lysolecithin pool + apoB100 + 110 CDP-diacylglycerol-LD-PI pool + 220 H+ + 425 PC-LD pool + 30 PE-LD pool + 160 SM pool | lysosome | - | - | -
MAR05239 | 25 2-lysolecithin pool + apoB100 + 110 CDP-diacylglycerol-LD-PI pool + 680 cholesterol + 1515 cholesterol-ester pool + 220 H+ + 425 PC-LD pool + 30 PE-LD pool + 160 SM pool => LDL | endoplasmic reticulum | - | - | - Closed in the default model.
MAR05243 | VLDL remnant => 165 2-lysolecithin pool + apoB100 + 7 apoE + 500 cholesterol + 1645 cholesterol-ester pool + H+ + 2165 PC-LD pool + 185 PE-LD pool + PI pool + 755 SM pool | lysosome | - | - | -
cholesterol-ester pool formation and breakdown | cholesterol-ester pool => 0.0004 cholesterol-ester-10,13,16,19-docosa + 0.0004 cholesterol-ester-10,13,16-docosa + 0.0004 cholesterol-ester-10-hepta + 0.0004 cholesterol-ester-11,14,17-eico + 0.0004 cholesterol-ester-11,14-eicosa + 0.0004 cholesterol-ester-11-docose + 0.0004 cholesterol-ester-11-eico + 0.0004 cholesterol-ester-12,15,18,21-tetracosa + 0.0004 cholesterol-ester-13,16,19-doco + 0.0004 cholesterol-ester-13,16-docosa + 0.0004 cholesterol-ester-13-docose + 0.0004 cholesterol-ester-13-eicose + 0.0004 cholesterol-ester-13-octade + 0.0004 cholesterol-ester-15-tetra + 0.0278 cholesterol-ester-4,7,10,13,16,19-doco + 0.0038 cholesterol-ester-4,7,10,13,16-docosa + 0.0116 cholesterol-ester-5,8,11,14,17-eico + 0.0004 cholesterol-ester-5,8,11-eico + 0.0004 cholesterol-ester-5-tetra + 0.0004 cholesterol-ester-6,9,12,15,18,21-tetra + 0.0004 cholesterol-ester-6,9,12,15,18-tetraco + 0.0025 cholesterol-ester-6,9,12,15-octa + 0.0004 cholesterol-ester-6,9-octa + 0.0059 cholesterol-ester-7,10,13,16,19-docosa + 0.0014 cholesterol-ester-7,10,13,16-docosa + 0.0004 cholesterol-ester-7-hexa + 0.0004 cholesterol-ester-7-octade + 0.0004 cholesterol-ester-7-tetrade + 0.0115 cholesterol-ester-8,11,14,17-eico + 0.0004 cholesterol-ester-8,11-eico + 0.0004 cholesterol-ester-9,12,15,18,21-tetra + 0.0004 cholesterol-ester-9,12,15,18-tetraco + 0.0004 cholesterol-ester-9-eicose + 0.0004 cholesterol-ester-9-heptade + 0.0004 cholesterol-ester-9-octa + 0.0004 cholesterol-ester-9-tetrade + 0.1083 cholesterol-ester-arach + 0.025 cholesterol-ester-cis-vac + 0.0215 cholesterol-ester-dihomo-gamma + 0.0004 cholesterol-ester-docosa + 0.0004 cholesterol-ester-eico + 0.0029 cholesterol-ester-gamma-lin + 0.0004 cholesterol-ester-heneico + 0.0004 cholesterol-ester-hepta + 0.0004 cholesterol-ester-hexacosa + 0.0004 cholesterol-ester-hexecose + 0.0004 cholesterol-ester-laur + 0.1915 cholesterol-ester-lin + 0.0084 cholesterol-ester-linolen + 0.0133 cholesterol-ester-myrist + 0.0004 cholesterol-ester-nanode + 0.1545 cholesterol-ester-ol + 0.222 cholesterol-ester-palm + 0.0219 cholesterol-ester-palmn + 0.0004 cholesterol-ester-penta + 0.1498 cholesterol-ester-stea + 0.0004 cholesterol-ester-tetraco + 0.0004 cholesterol-ester-trico + 0.0004 cholesterol-ester-tridec | lysosome | - | - | - Closed in the default model.
MAR05244 | 165 2-lysolecithin pool + apoB100 + 7 apoE + 500 cholesterol + 1645 cholesterol-ester pool + H+ + 2165 PC-LD pool + 185 PE-LD pool + PI pool + 755 SM pool + 10385 TAG-VLDL pool => VLDL | endoplasmic reticulum | - | - | - Closed in the default model.
MAR05247 | chylomicron remnant => 2-lysolecithin pool + apoB48 + apoE + 2 cholesterol + 3 cholesterol-ester pool + 2 H+ + PC-LD pool + PE-LD pool + PI pool + PS-LD pool + SM pool + 90 TAG-chylomicron pool | lysosome | - | - | -
MAR09022 | TAG-extraction => 0.5 TAG-chylomicron pool + 0.5 TAG-VLDL pool | extracellular | - | - | -
1-acylglycerol-3-phosphate pool formation and breakdown | 1-acylglycerol-3P pool => 0.0004 1-acylglycerol-3P-10,13,16,19-doco + 0.0004 1-acylglycerol-3P-10,13,16-docosa + 0.0004 1-acylglycerol-3P-10-heptade + 0.0004 1-acylglycerol-3P-11,14,17-eico + 0.0004 1-acylglycerol-3P-11,14-eicosa + 0.0004 1-acylglycerol-3P-11-docose + 0.0004 1-acylglycerol-3P-11-eico + 0.0004 1-acylglycerol-3P-12,15,18,21-tetra + 0.0004 1-acylglycerol-3P-13,16,19-doco + 0.0004 1-acylglycerol-3P-13,16-docosa + 0.0004 1-acylglycerol-3P-13-docose + 0.0004 1-acylglycerol-3P-13-eicose + 0.0004 1-acylglycerol-3P-13-octade + 0.0004 1-acylglycerol-3P-15-tetra + 0.0278 1-acylglycerol-3P-4,7,10,13,16,19-doco + 0.0038 1-acylglycerol-3P-4,7,10,13,16-docosa + 0.0116 1-acylglycerol-3P-5,8,11,14,17-eico + 0.0004 1-acylglycerol-3P-5,8,11-eico + 0.0004 1-acylglycerol-3P-5-tetrade + 0.0004 1-acylglycerol-3P-6,9,12,15,18,21-tetra + 0.0004 1-acylglycerol-3P-6,9,12,15,18-tetraco + 0.0025 1-acylglycerol-3P-6,9,12,15-octa + 0.0004 1-acylglycerol-3P-6,9-octa + 0.0059 1-acylglycerol-3P-7,10,13,16,19-docosa + 0.0014 1-acylglycerol-3P-7,10,13,16-docosa + 0.0004 1-acylglycerol-3P-7-hexade + 0.0004 1-acylglycerol-3P-7-octade + 0.0004 1-acylglycerol-3P-7-tetrade + 0.0115 1-acylglycerol-3P-8,11,14,17-eico + 0.0004 1-acylglycerol-3P-8,11-eico + 0.0004 1-acylglycerol-3P-9,12,15,18,21-tetra + 0.0004 1-acylglycerol-3P-9,12,15,18-tetraco + 0.0004 1-acylglycerol-3P-9-eicose + 0.0004 1-acylglycerol-3P-9-heptade + 0.0004 1-acylglycerol-3P-9-octade + 0.0004 1-acylglycerol-3P-9-tetrade + 0.1083 1-acylglycerol-3P-arach + 0.025 1-acylglycerol-3P-cis-vac + 0.0215 1-acylglycerol-3P-dihomo-gamma + 0.0004 1-acylglycerol-3P-docosa + 0.0004 1-acylglycerol-3P-eico + 0.0029 1-acylglycerol-3P-gamma-lin + 0.0004 1-acylglycerol-3P-heneico + 0.0004 1-acylglycerol-3P-heptade + 0.0004 1-acylglycerol-3P-hexacosa + 0.0004 1-acylglycerol-3P-hexecose + 0.0004 1-acylglycerol-3P-laur + 0.1915 1-acylglycerol-3P-lin + 0.0084 1-acylglycerol-3P-linolen + 0.0133 1-acylglycerol-3P-myrist + 0.0004 1-acylglycerol-3P-nanode + 0.1545 1-acylglycerol-3P-ol + 0.222 1-acylglycerol-3P-palm + 0.0219 1-acylglycerol-3P-palmn + 0.0004 1-acylglycerol-3P-pentade + 0.1498 1-acylglycerol-3P-stea + 0.0004 1-acylglycerol-3P-tetraco + 0.0004 1-acylglycerol-3P-trico + 0.0004 1-acylglycerol-3P-tridec | cytosol | - | - | - Closed in the default model.
MAR00561 | 0.0001 1-acylglycerol-3P-10,13,16,19-doco + 0.0001 1-acylglycerol-3P-10,13,16-docosa + 0.0001 1-acylglycerol-3P-10-heptade + 0.0001 1-acylglycerol-3P-11,14,17-eico + 0.0001 1-acylglycerol-3P-11,14-eicosa + 0.0001 1-acylglycerol-3P-11-docose + 0.0001 1-acylglycerol-3P-11-eico + 0.0001 1-acylglycerol-3P-12,15,18,21-tetra + 0.0001 1-acylglycerol-3P-13,16,19-doco + 0.0001 1-acylglycerol-3P-13,16-docosa + 0.0001 1-acylglycerol-3P-13-docose + 0.0001 1-acylglycerol-3P-13-eicose + 0.0001 1-acylglycerol-3P-13-octade + 0.0001 1-acylglycerol-3P-15-tetra + 0.0081 1-acylglycerol-3P-4,7,10,13,16,19-doco + 0.0016 1-acylglycerol-3P-4,7,10,13,16-docosa + 0.0003 1-acylglycerol-3P-5,8,11,14,17-eico + 0.0001 1-acylglycerol-3P-5,8,11-eico + 0.0001 1-acylglycerol-3P-5-tetrade + 0.0001 1-acylglycerol-3P-6,9,12,15,18,21-tetra + 0.0001 1-acylglycerol-3P-6,9,12,15,18-tetraco + 0.0025 1-acylglycerol-3P-6,9,12,15-octa + 0.0001 1-acylglycerol-3P-6,9-octa + 0.0018 1-acylglycerol-3P-7,10,13,16,19-docosa + 0.0032 1-acylglycerol-3P-7,10,13,16-docosa + 0.0229 1-acylglycerol-3P-7-hexade + 0.0001 1-acylglycerol-3P-7-octade + 0.0001 1-acylglycerol-3P-7-tetrade + 0.0001 1-acylglycerol-3P-8,11,14,17-eico + 0.0001 1-acylglycerol-3P-8,11-eico + 0.0001 1-acylglycerol-3P-9,12,15,18,21-tetra + 0.0001 1-acylglycerol-3P-9,12,15,18-tetraco + 0.0001 1-acylglycerol-3P-9-eicose + 0.0001 1-acylglycerol-3P-9-heptade + 0.0001 1-acylglycerol-3P-9-octade + 0.0001 1-acylglycerol-3P-9-tetrade + 0.0521 1-acylglycerol-3P-arach + 0.0217 1-acylglycerol-3P-cis-vac + 0.0023 1-acylglycerol-3P-dihomo-gamma + 0.0001 1-acylglycerol-3P-docosa + 0.0001 1-acylglycerol-3P-eico + 0.003 1-acylglycerol-3P-gamma-lin + 0.0001 1-acylglycerol-3P-heneico + 0.0001 1-acylglycerol-3P-heptade + 0.0001 1-acylglycerol-3P-hexacosa + 0.0001 1-acylglycerol-3P-hexecose + 0.0001 1-acylglycerol-3P-laur + 0.281 1-acylglycerol-3P-lin + 0.0119 1-acylglycerol-3P-linolen + 0.0024 1-acylglycerol-3P-myrist + 0.0001 1-acylglycerol-3P-nanode + 0.4226 1-acylglycerol-3P-ol + 0.12 1-acylglycerol-3P-palm + 0.0001 1-acylglycerol-3P-palmn + 0.0001 1-acylglycerol-3P-pentade + 0.0384 1-acylglycerol-3P-stea + 0.0001 1-acylglycerol-3P-tetraco + 0.0001 1-acylglycerol-3P-trico + 0.0001 1-acylglycerol-3P-tridec => 1-acylglycerol-3P-bile-PC pool | cytosol | - | - | 3111757 Closed in the default model.
acyl-CoA pool formation and breakdown | acyl-CoA pool => 0.0004 (10Z)-heptadecenoyl-CoA + 0.0004 (11Z)-docosenoyl-CoA + 0.0004 (11Z)-eicosenoyl-CoA + 0.0004 (11Z,14Z)-eicosadienoyl-CoA + 0.0004 (11Z,14Z,17Z)-eicosatrienoyl-CoA + 0.0004 (13Z)-docosenoyl-CoA + 0.0004 (13Z)-eicosenoyl-CoA + 0.0004 (13Z)-octadecenoyl-CoA + 0.0004 (13Z,16Z)-docosadienoyl-CoA + 0.0004 (15Z)-tetracosenoyl-CoA + 0.0038 (4Z,7Z,10Z,13Z,16Z)-docosapentaenoyl-CoA + 0.0278 (4Z,7Z,10Z,13Z,16Z,19Z)-docosahexaenoyl-CoA + 0.0004 (5Z,8Z,11Z)-eicosatrienoyl-CoA + 0.0116 (5Z,8Z,11Z,14Z,17Z)-eicosapentaenoyl-CoA + 0.0004 (6Z,9Z)-octadecadienoyl-CoA + 0.0025 (6Z,9Z,12Z,15Z)-octadecatetraenoyl-CoA + 0.0004 (6Z,9Z,12Z,15Z,18Z)-tetracosapentaenoyl-CoA + 0.0004 (6Z,9Z,12Z,15Z,18Z,21Z)-tetracosahexaenoyl-CoA + 0.0004 (7Z)-octadecenoyl-CoA + 0.0004 (7Z)-tetradecenoyl-CoA + 0.0014 (7Z,10Z,13Z,16Z)-docosatetraenoyl-CoA + 0.0059 (7Z,10Z,13Z,16Z,19Z)-docosapentaenoyl-CoA + 0.0004 (8Z,11Z)-eicosadienoyl-CoA + 0.0115 (8Z,11Z,14Z,17Z)-eicosatetraenoyl-CoA + 0.0004 (9E)-octadecenoyl-CoA + 0.0004 (9E)-tetradecenoyl-CoA + 0.0004 (9Z,12Z,15Z,18Z)-tetracosatetraenoyl-CoA + 0.0004 (9Z,12Z,15Z,18Z,21Z)-tetracosapentaenoyl-CoA + 0.0004 10,13,16,19-docosatetraenoyl-CoA + 0.0004 10,13,16-docosatrienoyl-CoA + 0.0004 12,15,18,21-tetracosatetraenoyl-CoA + 0.0004 13,16,19-docosatrienoyl-CoA + 0.0004 5-tetradecenoyl-CoA + 0.0004 7-hexadecenoyl-CoA + 0.0004 9-eicosenoyl-CoA + 0.0004 9-heptadecenoyl-CoA + 0.1083 arachidonyl-CoA + 0.025 cis-vaccenoyl-CoA + 0.0215 dihomo-gamma-linolenoyl-CoA + 0.0004 docosanoyl-CoA + 0.0004 eicosanoyl-CoA + 0.0029 gamma-linolenoyl-CoA + 0.0004 heneicosanoyl-CoA + 0.0004 heptadecanoyl-CoA + 0.0004 hexacosanoyl-CoA + 0.0004 hexacosenoyl-CoA + 0.0004 lauroyl-CoA + 0.0084 linolenoyl-CoA + 0.1915 linoleoyl-CoA + 0.0133 myristoyl-CoA + 0.0004 nonadecanoyl-CoA + 0.1545 oleoyl-CoA + 0.0219 palmitoleoyl-CoA + 0.222 palmitoyl-CoA + 0.0004 pentadecanoyl-CoA + 0.1498 stearoyl-CoA + 0.0004 tetracosanoyl-CoA + 0.0004 tricosanoyl-CoA + 0.0004 tridecanoyl-CoA | cytosol | - | - | - Closed in the default model.
MAR00553 | 0.0001 (10Z)-heptadecenoyl-CoA + 0.0001 (11Z)-docosenoyl-CoA + 0.0001 (11Z)-eicosenoyl-CoA + 0.0001 (11Z,14Z)-eicosadienoyl-CoA + 0.0001 (11Z,14Z,17Z)-eicosatrienoyl-CoA + 0.0001 (13Z)-docosenoyl-CoA + 0.0001 (13Z)-eicosenoyl-CoA + 0.0001 (13Z)-octadecenoyl-CoA + 0.0001 (13Z,16Z)-docosadienoyl-CoA + 0.0001 (15Z)-tetracosenoyl-CoA + 0.0016 (4Z,7Z,10Z,13Z,16Z)-docosapentaenoyl-CoA + 0.0081 (4Z,7Z,10Z,13Z,16Z,19Z)-docosahexaenoyl-CoA + 0.0001 (5Z,8Z,11Z)-eicosatrienoyl-CoA + 0.0003 (5Z,8Z,11Z,14Z,17Z)-eicosapentaenoyl-CoA + 0.0001 (6Z,9Z)-octadecadienoyl-CoA + 0.0025 (6Z,9Z,12Z,15Z)-octadecatetraenoyl-CoA + 0.0001 (6Z,9Z,12Z,15Z,18Z)-tetracosapentaenoyl-CoA + 0.0001 (6Z,9Z,12Z,15Z,18Z,21Z)-tetracosahexaenoyl-CoA + 0.0001 (7Z)-octadecenoyl-CoA + 0.0001 (7Z)-tetradecenoyl-CoA + 0.0032 (7Z,10Z,13Z,16Z)-docosatetraenoyl-CoA + 0.0018 (7Z,10Z,13Z,16Z,19Z)-docosapentaenoyl-CoA + 0.0001 (8Z,11Z)-eicosadienoyl-CoA + 0.0001 (8Z,11Z,14Z,17Z)-eicosatetraenoyl-CoA + 0.0001 (9E)-octadecenoyl-CoA + 0.0001 (9E)-tetradecenoyl-CoA + 0.0001 (9Z,12Z,15Z,18Z)-tetracosatetraenoyl-CoA + 0.0001 (9Z,12Z,15Z,18Z,21Z)-tetracosapentaenoyl-CoA + 0.0001 10,13,16,19-docosatetraenoyl-CoA + 0.0001 10,13,16-docosatrienoyl-CoA + 0.0001 12,15,18,21-tetracosatetraenoyl-CoA + 0.0001 13,16,19-docosatrienoyl-CoA + 0.0001 5-tetradecenoyl-CoA + 0.0229 7-hexadecenoyl-CoA + 0.0001 9-eicosenoyl-CoA + 0.0001 9-heptadecenoyl-CoA + 0.0521 arachidonyl-CoA + 0.0217 cis-vaccenoyl-CoA + 0.0023 dihomo-gamma-linolenoyl-CoA + 0.0001 docosanoyl-CoA + 0.0001 eicosanoyl-CoA + 0.003 gamma-linolenoyl-CoA + 0.0001 heneicosanoyl-CoA + 0.0001 heptadecanoyl-CoA + 0.0001 hexacosanoyl-CoA + 0.0001 hexacosenoyl-CoA + 0.0001 lauroyl-CoA + 0.0119 linolenoyl-CoA + 0.281 linoleoyl-CoA + 0.0024 myristoyl-CoA + 0.0001 nonadecanoyl-CoA + 0.4226 oleoyl-CoA + 0.0001 palmitoleoyl-CoA + 0.12 palmitoyl-CoA + 0.0001 pentadecanoyl-CoA + 0.0384 stearoyl-CoA + 0.0001 tetracosanoyl-CoA + 0.0001 tricosanoyl-CoA + 0.0001 tridecanoyl-CoA => acyl-CoA-bile-PC pool | cytosol | - | - | 3111757 Closed in the default model.
cholesterol-ester pool formation and breakdown | cholesterol-ester pool => 0.0004 cholesterol-ester-10,13,16,19-docosa + 0.0004 cholesterol-ester-10,13,16-docosa + 0.0004 cholesterol-ester-10-hepta + 0.0004 cholesterol-ester-11,14,17-eico + 0.0004 cholesterol-ester-11,14-eicosa + 0.0004 cholesterol-ester-11-docose + 0.0004 cholesterol-ester-11-eico + 0.0004 cholesterol-ester-12,15,18,21-tetracosa + 0.0004 cholesterol-ester-13,16,19-doco + 0.0004 cholesterol-ester-13,16-docosa + 0.0004 cholesterol-ester-13-docose + 0.0004 cholesterol-ester-13-eicose + 0.0004 cholesterol-ester-13-octade + 0.0004 cholesterol-ester-15-tetra + 0.0278 cholesterol-ester-4,7,10,13,16,19-doco + 0.0038 cholesterol-ester-4,7,10,13,16-docosa + 0.0116 cholesterol-ester-5,8,11,14,17-eico + 0.0004 cholesterol-ester-5,8,11-eico + 0.0004 cholesterol-ester-5-tetra + 0.0004 cholesterol-ester-6,9,12,15,18,21-tetra + 0.0004 cholesterol-ester-6,9,12,15,18-tetraco + 0.0025 cholesterol-ester-6,9,12,15-octa + 0.0004 cholesterol-ester-6,9-octa + 0.0059 cholesterol-ester-7,10,13,16,19-docosa + 0.0014 cholesterol-ester-7,10,13,16-docosa + 0.0004 cholesterol-ester-7-hexa + 0.0004 cholesterol-ester-7-octade + 0.0004 cholesterol-ester-7-tetrade + 0.0115 cholesterol-ester-8,11,14,17-eico + 0.0004 cholesterol-ester-8,11-eico + 0.0004 cholesterol-ester-9,12,15,18,21-tetra + 0.0004 cholesterol-ester-9,12,15,18-tetraco + 0.0004 cholesterol-ester-9-eicose + 0.0004 cholesterol-ester-9-heptade + 0.0004 cholesterol-ester-9-octa + 0.0004 cholesterol-ester-9-tetrade + 0.1083 cholesterol-ester-arach + 0.025 cholesterol-ester-cis-vac + 0.0215 cholesterol-ester-dihomo-gamma + 0.0004 cholesterol-ester-docosa + 0.0004 cholesterol-ester-eico + 0.0029 cholesterol-ester-gamma-lin + 0.0004 cholesterol-ester-heneico + 0.0004 cholesterol-ester-hepta + 0.0004 cholesterol-ester-hexacosa + 0.0004 cholesterol-ester-hexecose + 0.0004 cholesterol-ester-laur + 0.1915 cholesterol-ester-lin + 0.0084 cholesterol-ester-linolen + 0.0133 cholesterol-ester-myrist + 0.0004 cholesterol-ester-nanode + 0.1545 cholesterol-ester-ol + 0.222 cholesterol-ester-palm + 0.0219 cholesterol-ester-palmn + 0.0004 cholesterol-ester-penta + 0.1498 cholesterol-ester-stea + 0.0004 cholesterol-ester-tetraco + 0.0004 cholesterol-ester-trico + 0.0004 cholesterol-ester-tridec | endoplasmic reticulum | - | - | - Closed in the default model.
MAR00031 | 0.19 1,2-diacylglycerol-LD-TAG pool + 0.0014 1-acyl-PE pool + 0.0024 1-radyl-2-acyl-sn-glycero-3-phosphocholine + 0.0006 2-lysolecithin pool + 0.005 cholesterol + 0.34 cholesterol-ester pool + 0.0008 O-1-alk-1-enyl-2-acyl-sn-glycero-3-phosphoethanolamine + 0.0092 PC-LD pool + 0.0034 PE-LD pool + 0.0016 PI pool + 0.0002 PS-LD pool + 0.0004 SM pool + 0.44 TAG-LD pool + 0.005 fatty acid pool => lipid droplet | cytosol | - | PLIN3 or FITM1 or PLIN2 or PLIN1 or PLIN4 or BSCL2 or CIDEA or FITM2 | - Closed in the default model.
MAR00032 | lipid droplet => 0.19 1,2-diacylglycerol-LD-TAG pool + 0.0014 1-acyl-PE pool + 0.0024 1-radyl-2-acyl-sn-glycero-3-phosphocholine + 0.0006 2-lysolecithin pool + 0.005 cholesterol + 0.34 cholesterol-ester pool + 0.0008 O-1-alk-1-enyl-2-acyl-sn-glycero-3-phosphoethanolamine + 0.0092 PC-LD pool + 0.0034 PE-LD pool + 0.0016 PI pool + 0.0002 PS-LD pool + 0.0004 SM pool + 0.44 TAG-LD pool + 0.005 fatty acid pool | cytosol | - | PRKACA or PRKACB or PRKACG or FABP4 or PPP1CA or PPP1CC or PPP1CB | - Closed in the default model.
Fatty acid pool formation and breakdown | fatty acid pool => 0.0004 (10Z)-heptadecenoic acid + 0.0004 (11Z,14Z)-eicosadienoic acid + 0.0004 (11Z,14Z,17Z)-eicosatrienoic acid + 0.0004 (13Z)-eicosenoic acid + 0.0004 (13Z)-octadecenoic acid + 0.0004 (13Z,16Z)-docosadienoic acid + 0.0038 (4Z,7Z,10Z,13Z,16Z)-DPA + 0.0004 (6Z,9Z)-octadecadienoic acid + 0.0004 (6Z,9Z,12Z,15Z,18Z)-TPA + 0.0004 (6Z,9Z,12Z,15Z,18Z,21Z)-THA + 0.0004 (7Z)-octadecenoic acid + 0.0004 (7Z)-tetradecenoic acid + 0.0004 (9E)-tetradecenoic acid + 0.0004 (9Z,12Z,15Z,18Z)-TTA + 0.0004 (9Z,12Z,15Z,18Z,21Z)-TPA + 0.0004 10,13,16,19-docosatetraenoic acid + 0.0004 10,13,16-docosatriynoic acid + 0.0004 12,15,18,21-tetracosatetraenoic acid + 0.0004 13,16,19-docosatrienoic acid + 0.0004 7-palmitoleic acid + 0.0004 8,11-eicosadienoic acid + 0.0004 9-eicosenoic acid + 0.0004 9-heptadecylenic acid + 0.0014 adrenic acid + 0.1083 arachidonate + 0.0004 behenic acid + 0.0004 cerotic acid + 0.0004 cis-cetoleic acid + 0.0004 cis-erucic acid + 0.0004 cis-gondoic acid + 0.025 cis-vaccenic acid + 0.0278 DHA + 0.0215 dihomo-gamma-linolenate + 0.0059 DPA + 0.0004 eicosanoate + 0.0004 elaidate + 0.0116 EPA + 0.0029 gamma-linolenate + 0.0004 henicosanoic acid + 0.0004 lauric acid + 0.0004 lignocerate + 0.1915 linoleate + 0.0084 linolenate + 0.0004 margaric acid + 0.0004 mead acid + 0.0133 myristic acid + 0.0004 nervonic acid + 0.0004 nonadecylic acid + 0.1545 oleate + 0.0115 omega-3-arachidonic acid + 0.222 palmitate + 0.0219 palmitolate + 0.0004 pentadecylic acid + 0.0004 physeteric acid + 0.1498 stearate + 0.0025 stearidonic acid + 0.0004 tricosanoic acid + 0.0004 tridecylic acid + 0.0004 ximenic acid | cytosol | - | - | - Closed in the default model.

Subsystem: Pool reactions